One subsystem of Escherichia coli str. K-12 substr. MG1655 merged with RP_model_1_1 (brsynth/rptools), a genome-scale metabolic model of Escherichia coli K-12: 9 reactions and 10 genes.
The model file names no subsystems; reactions are grouped by the subsystem or pathway that their identifiers have in BiGG, VMH, KEGG or MetaCyc, so a group may be only a fragment of its pathway.

- H2O + nicotinamide → NH4(+) + nicotinate in the cytoplasm. R1AB5D34A (EC 3.5.1.19), encoded by PNCA_ECOLI.
- NH4(+) + ATP + deamido-NAD(+) → H(+) + diphosphate + AMP + NAD(+) in the cytoplasm. RF4D371BC (EC 6.3.1.5, 6.3.5.1), encoded by NADE_ECOLI.
- ATP + NAD(+) → H(+) + NADP(+) + ADP in the cytoplasm. R3FB7A5C0 (EC 2.7.1.23), encoded by NADK_ECOLI.
- H2O + NAD(+) → 2 H(+) + AMP + beta-nicotinamide D-ribonucleotide in the cytoplasm. R5DC2DBC2 (EC 3.6.1.22, 3.6.1.9), encoded by DNLJ_ECOLI or NUDC_ECOLI.
- H(+) + ATP + beta-nicotinamide D-ribonucleotide → diphosphate + NAD(+) in the cytoplasm. RCB21E906 (EC 2.7.7.1, 2.7.7.18), encoded by NADD_ECOLI or NADR_ECOLI.
- O2 + L-aspartate → H2O2 + iminosuccinate in the cytoplasm. RE5F51FCF (EC 1.4.3.16), encoded by NADB_ECOLI.
- iminosuccinate + dihydroxyacetone phosphate → H(+) + 2 H2O + quinolinate + phosphate in the cytoplasm. RB47E9088 (EC 2.5.1.72), encoded by NADA_ECOLI.
- 2 H(+) + quinolinate + 5-phospho-alpha-D-ribose 1-diphosphate → diphosphate + CO2 + nicotinate beta-D-ribonucleotide in the cytoplasm. R5C5A25C0 (EC 2.4.2.19), encoded by NADC_ECOLI.
- diphosphate + deamido-NAD(+) ⇌ H(+) + nicotinate beta-D-ribonucleotide + ATP in the cytoplasm. RF1991C64 (EC 2.7.7.1, 2.7.7.18), encoded by NADD_ECOLI.

Subsystem: seed:NAD and NADP cofactor biosynthesis global/Ribosylnicotinamide to NAD